One subsystem of 1502.0 (lanl/friendlyNets), a genome-scale metabolic model of Clostridium perfringens: 14 reactions and 9 genes.
The model file names no subsystems; reactions are grouped by the subsystem or pathway that their identifiers have in BiGG, VMH, KEGG or MetaCyc, so a group may be only a fragment of its pathway.

reaction | equation | compartment | EC | gene rule | PMID
5,6,7,8-tetrahydrobiopterin:NAD+ oxidoreductase | Dihydrobiopterin + NADH + H+ <-> Tetrahydrobiopterin + NAD | cytosol | 1.5.1.34, 1.6.99.7 | WP_003474207.1 | -
5,6,7,8-tetrahydrobiopterin:NADP+ oxidoreductase | NADPH + H+ + Dihydrobiopterin <-> NADP + Tetrahydrobiopterin | cytosol | 1.5.1.34 | WP_003474207.1 | -
chorismate:L-glutamine aminotransferase | L-Glutamine + Chorismate <-> ADC + L-Glutamate | cytosol | 2.6.1.85 | WP_003458624.1 | -
7,8-dihydropteroate:L-glutamate ligase (ADP-forming) | ATP + L-Glutamate + Dihydropteroate -> ADP + Phosphate + H+ + Dihydrofolate | cytosol | 6.3.2.12, 6.3.2.17 | WP_057231773.1 and WP_057231773.1 | -
Tetrahydrofolate:L-glutamate gamma-ligase (ADP-forming) | ATP + L-Glutamate + Tetrahydrofolate -> THF-L-glutamate + ADP + Phosphate + H+ | cytosol | 6.3.2.17 | WP_057231773.1 | -
GTP 8,9-hydrolase | H2O + GTP -> Formamidopyrimidine nucleoside triphosphate | cytosol | 3.5.4.16 | WP_057231376.1 | -
formamidopyrimidine nucleoside triphosphate amidohydrolase | Formamidopyrimidine nucleoside triphosphate + H2O <-> 2,5-Diaminopyrimidine nucleoside triphosphate + Formate + H+ | cytosol | 3.5.4.16 | WP_057231376.1 | -
2,5-Diaminopyrimidine nucleoside triphosphate mutase | 2,5-Diaminopyrimidine nucleoside triphosphate <-> 2,5-Diamino-6-(5'-triphosphoryl-3',4'-trihydroxy-2'-oxopentyl)- amino-4-oxopyrimidine | cytosol | 3.5.4.16 | WP_011590725.1 or WP_057231376.1 | -
2-Amino-4-hydroxy-6-(erythro-1,2,3-trihydroxypropyl) dihydropteridine triphosphate hydrolase | 2,5-Diamino-6-(5'-triphosphoryl-3',4'-trihydroxy-2'-oxopentyl)- amino-4-oxopyrimidine -> 7,8-Dihydroneopterin 3'-triphosphate + H2O | cytosol | 3.5.4.16 | I6G60_RS05315 or WP_057231376.1 | -
2-Amino-4-hydroxy-6-(erythro-1,2,3-trihydroxypropyl) dihydropteridine triphosphate phosphohydrolase (alkaline optimum) | 3 H2O + 7,8-Dihydroneopterin 3'-triphosphate -> 3 Phosphate + 3 H+ + Dihydroneopterin | cytosol | 3.1.3.1 | I6G60_RS10110 | -
2-amino-4-hydroxy-6-(D-erythro-1,2,3-trihydroxypropyl)-7,8-dihydropteridine glycolaldehyde-lyase | Dihydroneopterin <-> Glycolaldehyde + 6-hydroxymethyl dihydropterin | cytosol | 4.1.2.25 | WP_011590646.1 | -
ATP:2-amino-4-hydroxy-6-hydroxymethyl-7,8-dihydropteridine 6'-pyrophosphotransferase | ATP + 6-hydroxymethyl dihydropterin -> AMP + H+ + 2-Amino-4-hydroxy-6-hydroxymethyl-7-8-dihydropteridinediphosphate | cytosol | 2.7.6.3 | WP_011590646.1 | -
2-amino-4-hydroxy-6-hydroxymethyl-7,8-dihydropteridine-diphosphate:4-aminobenzoate 2-amino-4-hydroxydihydropteridine-6-methenyltransferase | ABEE + 2-Amino-4-hydroxy-6-hydroxymethyl-7-8-dihydropteridinediphosphate -> PPi + H+ + Dihydropteroate | cytosol | 2.5.1.15 | WP_011590645.1 or WP_011590646.1 | -
2-amino-4-hydroxy-6-hydroxymethyl-7,8-dihydropteridine:4-aminobenzoate 2-amino-4-hydroxydihydropteridine-6-methenyltransferase | ABEE + 6-hydroxymethyl dihydropterin <-> H2O + Dihydropteroate | cytosol | 2.5.1.15 | WP_011590645.1 or WP_011590646.1 | -

Subsystem: Folate biosynthesis